# Cardiolipin Biosynthesis CL(14:0/14:1(9Z)/14:1(11Z)/28:0) (SMP0007628, PW008486)

Organism: Saccharomyces cerevisiae
Category: Metabolite Pathway / Metabolic

## Summary
The biosynthesis of cardiolipin (CL) begins in the endoplasmic reticulum. Glycerone phosphate interacts with an NADPH resulting in the release of NADP and glycerol 3-phosphate. Glycerol 3-phosphate reacts with glycerol-3-phosphate O-acyltransferase resulting in the release of 1-acyl-sn-glycerol 3-phosphate (lysophosphatidic acid or LysoPA). The resulting compound reacts with an acyl-CoA via lysophosphatidate acyltransferase, resulting in the release of a phosphatidic acid (PA or 1,2-diacyl-sn-glycerol 3-phosphate). Phosphatidic acid is transported to the mitochondrial outer membrane. Once in, it gets transported into the mitochondrial inner membrane. The phosphatidic acid reacts with cytidine triphosphate through a phosphatidate cytidyltransferase resulting in the release of a CDP-diacylglycerol (CDP-DG). The resulting compound reacts with a glycerol 3-phosphate through a CDP-diacylglycerol-glycerol-3-phosphate 3-phosphatidyltransferase resulting in the release of cytidine monophosphate and phosphatidylglycerophosphate (PGP). PGP reacts with phosphatidylglycerophosphatase GEP4 resulting in the release of phosphatidylglycerol (PG). PG reacts with a CDP-DG through a cardiolipin synthase resulting in the release of CL and cytidine monophosphate. Cardiolipin remodelling begins with the removal of an acyl chain to form 1-monolysocardiolipin (1-MLCL) via the lipase Cld1p. This is followed by the enzyme Taz1p transferring an acyl chain from a phospholipid (e.g. phosphatidylcholine) to reform cardiolipin.

## Proteins
Glycerol-3-phosphate O-acyltransferase 2 (GPT2, P36148); Glycerol-3-phosphate O-acyltransferase 1 (SCT1, P32784); acyl-CoA:lyso-phospholipid acyltransferase (ALE1, Q08548); Probable 1-acyl-sn-glycerol-3-phosphate acyltransferase (SLC1, P33333); Lipase 4 (TGL4, P36165); Lysophosphatidic acid:oleoyl-CoA acyltransferase 1 (LOA1, Q06508); Lipase 5 (TGL5, Q12043); CDP-diacylglycerol--glycerol-3-phosphate 3-phosphatidyltransferase (PGS1, P25578); Phosphatidate cytidylyltransferase, mitochondrial (TAM41, P53230); Phosphatidylglycerophosphatase GEP4, mitochondrial (GEP4, P38812); Protein UPS1, mitochondrial (UPS1, Q05776); Mitochondrial distribution and morphology protein 34 (MDM34, P53083); Phosphatidate cytidylyltransferase (CDS1, P38221); Mitochondrial distribution and morphology protein 35 (MDM35, O60200); Maintenance of mitochondrial morphology protein 1 (MMM1, P41800); Mitochondrial distribution and morphology protein 10 (MDM10, P18409); Mitochondrial distribution and morphology protein 12 (MDM12, Q92328); Cardiolipin synthase (CMP-forming) (CRD1, Q07560); lipase Cldp1 (CENPK1137D_3078, N1P9W4); transacylase Taz1p (CENPK1137D_1833, N1NWI7)

## Metabolites
(2E)-Hexadecenoyl-CoA; 1-MLCL(0:0/16:0/16:0/16:0); 1-palmitoylglycerol 3-phosphate; 2-MLCL(16:0/16:0/16:0/0:0); CDP-DG(14:0/14:1(9Z)); CDP-DG(14:1(11Z)/28:0); CL(14:0/14:1(9Z)/14:1(11Z)/28:0); Coenzyme A; Cytidine monophosphate; Cytidine triphosphate; Glycerol 3-phosphate; Glycerone phosphate; Hydrogen Ion; NADP; NADPH; PA(14:0/14:1(9Z)); PG(16:0/16:0); PGP(16:0/16:0); Palmityl-CoA; Phosphate; Pyrophosphate; Water

## Reactions and transport
1. Hydrogen Ion + Glycerone phosphate + NADPH => NADP + Glycerol 3-phosphate
2. (2E)-Hexadecenoyl-CoA + Glycerol 3-phosphate => Coenzyme A + 1-palmitoylglycerol 3-phosphate; enzyme: Glycerol-3-phosphate O-acyltransferase (GPT2, SCT1)
3. Palmityl-CoA + 1-palmitoylglycerol 3-phosphate => Coenzyme A + PA(14:0/14:1(9Z)); enzyme: oleoyl-CoA: lysophosphatidate acyltransferase (LOA1, ALE1, TGL4, SLC1, TGL5)
4. Transport: PA(14:0/14:1(9Z)) [Mitochondrial Outer Membrane] => PA(14:0/14:1(9Z)) [Inner Membrane]; transporter: Ups1/Mdm35p heterodimer (UPS1, MDM35)
5. Transport: PA(14:0/14:1(9Z)) [Endoplasmic Reticulum] => PA(14:0/14:1(9Z)) [Mitochondrial Outer Membrane]; transporter: ERMES COMPLEX (MMM1, MDM12, MDM10, MDM34)
6. PA(14:0/14:1(9Z)) + Cytidine triphosphate + Hydrogen Ion => CDP-DG(14:0/14:1(9Z)) + Pyrophosphate; enzyme: Phosphatidate cytidylyltransferase (CDS1, TAM41); EC 2.7.7.41
7. CDP-DG(14:0/14:1(9Z)) + Glycerol 3-phosphate => Cytidine monophosphate + PGP(16:0/16:0) + Hydrogen Ion; enzyme: CDP-diacylglycerol--glycerol-3-phosphate 3-phosphatidyltransferase (PGS1); EC 2.7.8.5
8. Water + PGP(16:0/16:0) => PG(16:0/16:0) + Phosphate; enzyme: Phosphatidylglycerophosphatase GEP4, mitochondrial (GEP4); EC 3.1.3.27
9. PG(16:0/16:0) + CDP-DG(14:1(11Z)/28:0) => Cytidine monophosphate + Hydrogen Ion + CL(14:0/14:1(9Z)/14:1(11Z)/28:0); enzyme: Cardiolipin synthase (CMP-forming) (CRD1); EC 2.7.8.41
10. CL(14:0/14:1(9Z)/14:1(11Z)/28:0) => CL(14:0/14:1(9Z)/14:1(11Z)/28:0) (the change is not specified)
11. CL(14:0/14:1(9Z)/14:1(11Z)/28:0) => 1-MLCL(0:0/16:0/16:0/16:0); enzyme: lipase Cldp1 (CENPK1137D_3078)
12. 1-MLCL(0:0/16:0/16:0/16:0) => 2-MLCL(16:0/16:0/16:0/0:0)
13. 2-MLCL(16:0/16:0/16:0/0:0) => 2-MLCL(16:0/16:0/16:0/0:0) (the change is not specified)
14. 2-MLCL(16:0/16:0/16:0/0:0) => CL(14:0/14:1(9Z)/14:1(11Z)/28:0); enzyme: transacylase Taz1p (CENPK1137D_1833)

## References
PMID 8196651, PMID 7961476, PMID 15210723, PMID 7476212, PMID 8789261, PMID 9169874, PMID 11544256, PMID 8196765, PMID 24374639, PMID 7608137, PMID 1332308, PMID 8972579, PMID 8203164